One subsystem of Path2Models BMID000000140308, a genome-scale metabolic model of Leptospira borgpetersenii serovar Hardjo-bovis (strain JB197): 3 reactions and 5 genes.
The model assigns no subsystems; reactions are grouped by the KEGG pathway of their KEGG reaction, so a group may be only a fragment of its pathway. Arrows are two-way because the pipeline did not curate directions.

1. (S)-3-Hydroxybutanoyl-CoA hydro-lyase, EC 4.2.1.-, 4.2.1.116, 4.2.1.17, 4.2.1.55
   H2O + crotonoyl-CoA(4-) <-> (S)-3-hydroxybutanoyl-CoA(4-)  (intracellular)
   Genes: LBJ_0289 or LBJ_0888
   KEGG R03026

2. Acetyl-CoA:acetyl-CoA C-acetyltransferase, EC 2.3.1.16, 2.3.1.9
   CoA + acetoacetyl-CoA(4-) <-> 2 acetyl-CoA(4-)  (intracellular)
   Genes: LBJ_2862 or LBJ_2901
   KEGG R00238

3. benzene,NADH:oxygene 1,2-oxidoreductase, EC 1.14.12.3
   H(+) + NADH(2-) + benzene + dioxygen <-> cis-1,2-dihydrobenzene-1,2-diol + NAD(+)  (intracellular)
   Genes: LBJ_2444
   KEGG R03543

Subsystem: Benzoate degradation